Selenocompound metabolism in Lactobacillus crispatus
Subsystem of 47770.632 (emmamglass/ProbioticsAndWomensHealth), a genome-scale metabolic model of Lactobacillus crispatus. It holds 6 reactions and 14 genes.
The model file names no subsystems; reactions are grouped by the subsystem or pathway that their identifiers have in BiGG, VMH, KEGG or MetaCyc, so a group may be only a fragment of its pathway.
The model names genes by KEGG entries, such as lcr:LCRIS_00748. These are probably homologs, not this organism's own genes.

reaction | equation | compartment | EC | gene rule | PMID
Selenocystathionine L-homocysteine-lyase (deaminating) | Selenocystathionine + H2O <=> Selenohomocysteine + NH3 + Pyruvate | cytosol | 4.4.1.8 | lcr:LCRIS_00748 or fpe:Ferpe_0257 | -
5-methyltetrahydropteroyltri-L-glutamate:L-selenohomocysteine Se-methyltransferase | 5-Methyltetrahydropteroyltri-L-glutamate + Selenohomocysteine <=> Tetrahydropteroyltri-L-glutamate + Selenomethionine | cytosol | 2.1.1.13, 2.1.1.14 | daa:AKL17_2636 | -
ATP:selenate adenylyltransferase | Selenate + ATP <=> PPi + Adenylylselenate | cytosol | 2.7.7.4 | gak:X907_0578 or bsym:CIT39_26695 or psea:WY02_25570 or rpe:RPE_1761 or cad:Curi_c25190 or brs:S23_10390 | -
Hydrogen selenide:NADP+ oxidoreductase | Selenite + 3 NADPH + 4 H+ <=> Selenide + 3 H2O + 3 NADP | cytosol | 1.8.1.-, 1.8.1.9 | lcr:LCRIS_00688 or csto:CGC58_04070 or goq:ACH46_10195 or bprs:CK3_07190 | -
Selenide,Water Dikinase | H2O + ATP + Selenide <=> Selenophosphate + Phosphate + AMP + H+ | cytosol | 2.7.9.3 | gps:C427_0574 | -
methaneselenol:NADP+ oxidoreductase | Methylselenic acid + 2 NADPH + 3 H+ <=> Methaneselenol + 2 H2O + 2 NADP | cytosol | 1.8.1.9 | lcr:LCRIS_00688 or csto:CGC58_04070 or goq:ACH46_10195 or bprs:CK3_07190 | -